One subsystem of AGORA2 Staphylococcus aureus M0944, a genome-scale metabolic model of Staphylococcus aureus M0944, version 2.01: 9 reactions and 6 genes.

1. 6-phospho-beta-galactosidase, EC 3.2.1.85
   Water + Lactose 6-phosphate ⇌ 6-Phospho-D-galactose + D-glucose  (cytosol)

2. 6-phospho-beta-galactosidase, EC 3.2.1.85
   Water + Lactose 6-phosphate ⇌ 6-Phospho-D-galactose + beta D-glucose  (cytosol)
   Genes: U3S_RS14300

3. galactose-6-phosphate isomerase, EC 5.3.1.26
   6-Phospho-D-galactose ⇌ D-Tagatose 6-phosphate  (cytosol)

4. Galactitol-1-phosphate dehydrogenase, EC 1.1.1.251
   Galactitol 1-phosphate + Nicotinamide adenine dinucleotide ⇌ proton + Nicotinamide adenine dinucleotide - reduced + D-Tagatose 6-phosphate  (cytosol)
   Genes: U3S_RS03870

5. Galactokinase, EC 2.7.1.6
   ATP + D-Galactose → ADP + D-galactopyranose 1-phosphate + proton  (cytosol)

6. UDPglucose-Hexose-1-Phosphate Uridylyltransferase, EC 2.7.7.12
   D-galactopyranose 1-phosphate + UDPglucose ⇌ D-Glucose 1-phosphate + UDP-D-galactose(2-)  (cytosol)

7. UTP-Glucose-1-Phosphate Uridylyltransferase, EC 2.7.7.9
   D-Glucose 1-phosphate + proton + UTP ⇌ Diphosphate + UDPglucose  (cytosol)
   Genes: U3S_RS15945

8. UDPglucose 4-Epimerase, EC 5.1.3.2
   UDPglucose ⇌ UDP-D-galactose(2-)  (cytosol)
   Genes: U3S_RS03420 or U3S_RS03245

9. Tagatose-bisphosphate aldolase, EC 4.1.2.40
   D-Tagatose 1,6-biphosphate ⇌ Dihydroxyacetone phosphate + Glyceraldehyde 3-phosphate  (cytosol)
   Genes: U3S_RS14315

Subsystem: Galactose metabolism